Ubiquinone and other terpenoid-quinone biosynthesis in Burkholderia mallei (strain NCTC 10229)
Subsystem of Path2Models BMID000000140740, a genome-scale metabolic model of Burkholderia mallei (strain NCTC 10229). It holds 24 reactions and 26 genes.
The model assigns no subsystems; reactions are grouped by the KEGG pathway of their KEGG reaction, so a group may be only a fragment of its pathway. Arrows are two-way because the pipeline did not curate directions.

reaction | equation | compartment | EC | gene rule | PMID
S-adenosyl-L-methionine:3-(all-trans-octaprenyl)benzene-1,2-diol 2-O-methyltransferase | H(+) + 2-methoxy-6-(all-trans-octaprenyl)phenol + S-adenosyl-L-homocysteine ⇌ S-adenosyl-L-methionine + 3-(all-trans-octaprenyl)benzene-1,2-diol | intracellular | 2.1.1.222, 2.1.1.64 | BMA10229_A0956 or MetaCyc_GJI8_3770_MONOMER or MetaCyc_GJI8_1694_MONOMER | -
R04987 | 3-(all-trans-octaprenyl)benzene-1,2-diol + H2O + NADP(+) ⇌ H(+) + 2-octaprenylphenol + dioxygen + NADPH | intracellular | 1.14.13.- | BMA10229_A2321 or MetaCyc_GJI8_2321_MONOMER | -
3-octaprenyl-4-hydroxybenzoate carboxy-lyase | H(+) + 4-hydroxy-3-octaprenylbenzoate ⇌ CO(2) + 2-octaprenylphenol | intracellular | 4.1.1.- | BMA10229_0975 or BMA10229_A2591 or MetaCyc_GJI8_4383_MONOMER or MetaCyc_GJI8_2591_MONOMER | -
4-hydroxy-3-polyprenylbenzoate carboxy-lyase | H(+) + 4-Hydroxy-3-polyprenylbenzoate ⇌ CO(2) + 2-Polyprenylphenol | intracellular | 4.1.1.- | BMA10229_0975 or BMA10229_A2591 | -
2-polyprenylphenol,NADPH:oxygen oxidoreductase (6-hydroxylating) | H2O + NADP(+) + 2-Polyprenyl-6-hydroxyphenol ⇌ H(+) + dioxygen + 2-Polyprenylphenol + NADPH | intracellular | - | BMA10229_A2321 | -
4-Hydroxyphenylpyruvate:oxygen oxidoreductase (hydroxylating,decarboxylating) | CO(2) + homogentisate ⇌ 3-(4-hydroxyphenyl)pyruvate + dioxygen | intracellular | 1.13.11.27 | BMA10229_2205 or BMA10229_A1975 or MetaCyc_GJI8_5611_MONOMER or MetaCyc_GJI8_1975_MONOMER | -
L-tyrosine:2-oxoglutarate aminotransferase | 2-oxoglutarate + L-tyrosine zwitterion ⇌ 3-(4-hydroxyphenyl)pyruvate + L-glutamate | intracellular | 2.6.1.1, 2.6.1.5, 2.6.1.57, 2.6.1.9 | BMA10229_A0222 or BMA10229_A1499 or BMA10229_A1789 or BMA10229_0016 or BMA10229_0798 | -
R08775 | H2O + NADP(+) + 2-Polyprenyl-3-methyl-5-hydroxy-6-methoxy-1,4-benzoquinone ⇌ H(+) + dioxygen + NADPH + 2-Polyprenyl-3-methyl-6-methoxy-1,4-benzoquinone | intracellular | 1.14.13.- | BMA10229_A1341 | -
R08774 | S-adenosyl-L-homocysteine + 2-Polyprenyl-3-methyl-6-methoxy-1,4-benzoquinone ⇌ S-adenosyl-L-methionine + 2-Polyprenyl-6-methoxy-1,4-benzoquinone | intracellular | 2.1.1.201 | BMA10229_A2318 | -
R08773 | H2O + 2-Polyprenyl-6-methoxy-1,4-benzoquinone ⇌ dioxygen + 2-Polyprenyl-6-methoxyphenol | intracellular | 1.14.13.- | BMA10229_A1134 | -
S-adenosyl-L-methionine:3-polyprenylcatechol 1-O-methyltransferase | H(+) + S-adenosyl-L-homocysteine + 2-Polyprenyl-6-methoxyphenol ⇌ S-adenosyl-L-methionine + 2-Polyprenyl-6-hydroxyphenol | intracellular | 2.1.1.222 | BMA10229_A0956 | -
R08781 | S-adenosyl-L-homocysteine + Ubiquinone ⇌ S-adenosyl-L-methionine + 2-Polyprenyl-3-methyl-5-hydroxy-6-methoxy-1,4-benzoquinone | intracellular | 2.1.1.114, 2.1.1.64 | BMA10229_A0956 | -
R05614 | H(+) + S-adenosyl-L-homocysteine + Ubiquinone-8 ⇌ S-adenosyl-L-methionine + 5-hydroxy-6-methoxy-3-methyl-2-octaprenyl-1,4-benzoquinone | intracellular | 2.1.1.64 | BMA10229_A0956 | -
R06859 | H(+) + Phylloquinone + S-adenosyl-L-homocysteine ⇌ S-adenosyl-L-methionine + demethylphylloquinone | intracellular | 2.1.1.163 | BMA10229_A2318 | -
S-adenosyl-L-methione:demethylmenaquinone methyltransferase | H(+) + S-adenosyl-L-homocysteine + Menaquinone ⇌ S-adenosyl-L-methionine + 2-Demethylmenaquinone | intracellular | 2.1.1.163 | BMA10229_A2318 | -
methyltransferase | H(+) + S-adenosyl-L-homocysteine + 2-Octaprenyl-3-methyl-6-methoxy-1,4-benzoquinone ⇌ S-adenosyl-L-methionine + 6-methoxy-2-octaprenyl-1,4-benzoquinone | intracellular | 2.1.1.163, 2.1.1.201 | BMA10229_A2318 | -
R04989 | 2-methoxy-6-(all-trans-octaprenyl)phenol + dioxygen + NADPH ⇌ 6-methoxy-2-octaprenyl-1,4-benzoquinone + H2O + NADP(+) | intracellular | 1.14.13.- | BMA10229_A1134 | -
R04984 | H(+) + H2O + NADP(+) + 2-Hexaprenyl-3-methyl-5-hydroxy-6-methoxy-1,4-benzoquinone ⇌ H(+) + dioxygen + NADPH + 2-Hexaprenyl-3-methyl-6-methoxy-1,4-benzoquinone | intracellular | 1.14.13.- | BMA10229_A1341 | -
NADH:menaquinone oxidoreductase | H(+) + NADH(2-) + Menaquinone ⇌ NAD(+) + Menaquinol | intracellular | 1.6.5.2 | BMA10229_1191 | -
NADH:phylloquinone oxidoreductase | H(+) + NADH(2-) + Phylloquinone ⇌ phyllohydroquinone + NAD(+) | intracellular | 1.6.5.2 | BMA10229_1191 | -
chorismate pyruvate-lyase (4-hydroxybenzoate-forming) | 4-hydroxybenzoate + pyruvate ⇌ chorismate(2-) | intracellular | 4.1.3.40 | BMA10229_A0858 or MetaCyc_GJI8_858_MONOMER | -
chorismate hydroxymutase | chorismate(2-) ⇌ isochorismate(2-) | intracellular | 5.4.4.2, 5.4.99.6 | - | -
Polyisopentenylpyrolinate:4-hydroxybenzoate nonaprenyltransferase | H(+) + diphosphate(3-) + 4-Hydroxy-3-polyprenylbenzoate ⇌ 4-hydroxybenzoate + all-trans-Polyprenyl diphosphate | intracellular | 2.5.1.-, 2.5.1.39 | BMA10229_A1173 | -
all-trans-octaprenyl-diphosphate:4-hydroxybenzoate 3-octaprenyltransferase | 4-hydroxybenzoate + all-trans-Octaprenyl diphosphate ⇌ diphosphate(3-) + 4-hydroxy-3-octaprenylbenzoate | intracellular | 2.5.1.-, 2.5.1.39 | BMA10229_A1173 or MetaCyc_GJI8_1173_MONOMER | -

Genes: BMA10229_A0956, MetaCyc_GJI8_3770_MONOMER, MetaCyc_GJI8_1694_MONOMER, BMA10229_A2321, MetaCyc_GJI8_2321_MONOMER, BMA10229_0975, BMA10229_A2591, MetaCyc_GJI8_4383_MONOMER, MetaCyc_GJI8_2591_MONOMER, BMA10229_A0858, MetaCyc_GJI8_858_MONOMER, BMA10229_2205, BMA10229_A1975, MetaCyc_GJI8_5611_MONOMER, MetaCyc_GJI8_1975_MONOMER, BMA10229_A1173, MetaCyc_GJI8_1173_MONOMER, BMA10229_A2318, BMA10229_A1341, BMA10229_A1134, BMA10229_1191, BMA10229_A0222, BMA10229_A1499, BMA10229_A1789, BMA10229_0016, BMA10229_0798